A KEGG organism pathway
Organism: Mycobacterium avium subsp. paratuberculosis E93 (Prokaryotes > Bacteria > Actinomycetota > Mycobacterium)
Genes are placed on KEGG's reference pathway by orthology. The organism may not use every step.

## Reactions
L-Asparagine => L-Aspartate. L-Asparagine + H2O <=> L-Aspartate + Ammonia (R00485, EC 3.5.1.1). Catalysed by L-asparaginase: RE97_12950.
3-Cyano-L-alanine => gamma-Glutamyl-beta-cyanoalanine. 3-Cyano-L-alanine + L-Glutamate <=> gamma-Glutamyl-beta-cyanoalanine + H2O (R03970, EC 2.3.2.2). Catalysed by gamma-glutamyltranspeptidase / glutathione hydrolase: RE97_16200.
3-Aminopropiononitrile => gamma-Glutamyl-beta-aminopropiononitrile. 3-Aminopropiononitrile + L-Glutamate <=> gamma-Glutamyl-beta-aminopropiononitrile + H2O (R03971, EC 2.3.2.2). Catalysed by gamma-glutamyltranspeptidase / glutathione hydrolase: RE97_16200.
Dhurrin => (S)-4-Hydroxymandelonitrile. Dhurrin + H2O <=> (S)-4-Hydroxymandelonitrile + beta-D-Glucose (R10035, EC 3.2.1.21). Catalysed by beta-glucosidase: RE97_00695.
Glycine <=> L-Serine. 5,10-Methylenetetrahydrofolate + Glycine + H2O <=> Tetrahydrofolate + L-Serine (R00945, EC 2.1.2.1). Catalysed by glycine hydroxymethyltransferase: RE97_05545.
Prunasin => Mandelonitrile. Prunasin + H2O <=> Mandelonitrile + D-Glucose (R02558, EC 3.2.1.21). Catalysed by beta-glucosidase: RE97_00695.
Amygdalin => Prunasin. Prunasin + D-Glucose <=> Amygdalin + H2O (R02985, EC 3.2.1.21). Catalysed by beta-glucosidase: RE97_00695.
Lotaustralin => (2R)-2-Hydroxy-2-methylbutanenitrile. Lotaustralin + H2O <=> (2R)-2-Hydroxy-2-methylbutanenitrile + beta-D-Glucose (R10039, EC 3.2.1.21). Catalysed by beta-glucosidase: RE97_00695.
Linamarin => Acetone cyanohydrin. Linamarin + H2O <=> Acetone cyanohydrin + beta-D-Glucose (R10040, EC 3.2.1.21). Catalysed by beta-glucosidase: RE97_00695.

This pathway is Cyanoamino acid metabolism - Mycobacterium avium subsp. paratuberculosis E93.
KEGG pathway mavu00460
Class: Metabolism > Metabolism of other amino acids
